One subsystem of blankName (saracardoso/Metabolic_Models), a genome-scale metabolic model of Homo sapiens: 455 reactions and 65 genes (part 3 of 3).

303. RE3174R
   10,13,16,19-docosatetraenoyl-CoA + H+ + malonyl-CoA -> CO2 + CoA + 3-oxo-tetracosa-12,15,18,21-all-cis-tetraenoyl-CoA  (endoplasmic reticulum)
   Genes: ELOVL5 or ELOVL1 or ELOVL6 or ELOVL2
   Evidence: PMID 10970790

304. RE3175R
   H+ + NADPH + 3-oxo-tetracosa-12,15,18,21-all-cis-tetraenoyl-CoA <-> NADP+ + 3(S)-hydroxy-tetracosa-12,15,18,21-all-cis-tetraenoyl-CoA  (endoplasmic reticulum)
   Genes: ELOVL1
   Evidence: PMID 10970790

305. RE3176R
   3(S)-hydroxy-tetracosa-12,15,18,21-all-cis-tetraenoyl-CoA <-> H2O + trans,cis,cis,cis,cis-2,12,15,18,21-tetracosapentaenoyl-CoA  (endoplasmic reticulum)
   Genes: ELOVL1
   Evidence: PMID 10970790
   MetaNetX MNXR103827

306. RE3173R
   H+ + NADPH + trans,cis,cis,cis,cis-2,12,15,18,21-tetracosapentaenoyl-CoA <-> 12,15,18,21-tetracosatetraenoyl-CoA + NADP+  (endoplasmic reticulum)
   Genes: ELOVL1
   Evidence: PMID 10970790
   MetaNetX MNXR103824

307. RE3120R, EC 1.2.1.48
   (5Z,8Z,11Z,14Z,17Z)-eicosapentaenoyl-CoA + H+ + malonyl-CoA -> CO2 + CoA + 3-oxo-docosa-7,10,13,16,19-all-cis-pentaenoyl-CoA  (endoplasmic reticulum)
   Genes: ELOVL5 or ELOVL1 or ELOVL6 or ELOVL2
   Evidence: PMID 10970790

308. RE3121R, EC 6.2.1.24
   H+ + NADPH + 3-oxo-docosa-7,10,13,16,19-all-cis-pentaenoyl-CoA <-> NADP+ + 3(S)-hydroxy-docosa-7,10,13,16,19-all-cis-pentaenoyl-CoA  (endoplasmic reticulum)
   Genes: ELOVL1
   Evidence: PMID 10970790

309. RE3122R, EC 1.2.1.48
   3(S)-hydroxy-docosa-7,10,13,16,19-all-cis-pentaenoyl-CoA <-> H2O + 2-trans-7,10,13,16,19-all-cis-docosahexaenoyl-CoA  (endoplasmic reticulum)
   Genes: ELOVL1
   Evidence: PMID 10970790

310. RE3119R, EC 1.14.11.18
   H+ + NADPH + 2-trans-7,10,13,16,19-all-cis-docosahexaenoyl-CoA <-> (7Z,10Z,13Z,16Z,19Z)-docosapentaenoyl-CoA + NADP+  (endoplasmic reticulum)
   Genes: ELOVL1
   Evidence: PMID 10970790

311. RE3147C
   (4Z,7Z,10Z,13Z,16Z,19Z)-docosahexaenoyl-CoA + 3 H+ + NADPH <-> (7Z,10Z,13Z,16Z)-docosatetraenoyl-CoA + NADP+  (cytosol)
   Evidence: PMID 10970790

312. RE3148C
   (7Z,10Z,13Z,16Z)-docosatetraenoyl-CoA + malonyl-CoA -> 3-oxo-tetracosa-9,12,15,18,21-all-cis-pentaenoyl-CoA + CO2 + CoA + H+  (cytosol)
   Genes: ELOVL5 or ELOVL4 or ELOVL6 or ELOVL2
   Evidence: PMID 10970790 Closed in the default model.

313. RE3147R
   (4Z,7Z,10Z,13Z,16Z,19Z)-docosahexaenoyl-CoA + 3 H+ + NADPH <-> (7Z,10Z,13Z,16Z)-docosatetraenoyl-CoA + NADP+  (endoplasmic reticulum)
   Genes: ELOVL1
   Evidence: PMID 10970790

314. RE3161R
   H+ + linoleoyl-CoA + malonyl-CoA -> CO2 + CoA + 3-oxoeicosa-cis,cis-11,14-dienoyl-CoA  (endoplasmic reticulum)
   Genes: ELOVL5 or ELOVL1 or ELOVL6 or ELOVL2
   Evidence: PMID 10970790

315. RE3162R
   H+ + NADPH + 3-oxoeicosa-cis,cis-11,14-dienoyl-CoA <-> NADP+ + (3S)-hydroxy-eicosa-cis,cis-11,14-dienoyl-CoA  (endoplasmic reticulum)
   Genes: ELOVL1
   Evidence: PMID 10970790

316. RE3163R
   (3S)-hydroxy-eicosa-cis,cis-11,14-dienoyl-CoA <-> H2O + trans,cis,cis-2,11,14-eicosatrienoyl-CoA  (endoplasmic reticulum)
   Genes: ELOVL1
   Evidence: PMID 10970790

317. RE3164R
   H+ + NADPH + trans,cis,cis-2,11,14-eicosatrienoyl-CoA <-> (11Z,14Z)-eicosadienoyl-CoA + NADP+  (endoplasmic reticulum)
   Genes: ELOVL1
   Evidence: PMID 10970790

318. RE3165R
   dihomo-gamma-linolenoyl-CoA + H+ + malonyl-CoA -> CO2 + CoA + 3-oxo-docosa-cis,cis,cis-10,13,16-trienoyl-CoA  (endoplasmic reticulum)
   Genes: ELOVL5 or ELOVL1 or ELOVL6 or ELOVL2
   Evidence: PMID 10970790

319. RE3166R, EC 6.2.1.3
   H+ + NADPH + 3-oxo-docosa-cis,cis,cis-10,13,16-trienoyl-CoA <-> NADP+ + 3(S)-hydroxy-10,13,16-all-cis-docosatrienoyl-CoA  (endoplasmic reticulum)
   Genes: ELOVL1
   Evidence: PMID 10970790

320. RE3167R, EC 1.3.1.70
   3(S)-hydroxy-10,13,16-all-cis-docosatrienoyl-CoA <-> H2O + trans,cis,cis,cis-2,10,13,16-docosatetraenoyl-CoA  (endoplasmic reticulum)
   Genes: ELOVL1
   Evidence: PMID 10970790

321. RE3168R, EC 2.3.1.16
   H+ + NADPH + trans,cis,cis,cis-2,10,13,16-docosatetraenoyl-CoA <-> 10,13,16-docosatrienoyl-CoA + NADP+  (endoplasmic reticulum)
   Genes: ELOVL1
   Evidence: PMID 10970790

322. Transport of 2-Methylcrotonoyl Coenzyme A into Cytosol
   tiglyl-CoA [mitochondria] <-> tiglyl-CoA [cytosol]
   Genes: DBI
   Evidence: PMID 20511713, 11859412, 16908521, 8001684
   MetaNetX MNXR94807

323. Transport of (R)-3-Hydroxybutanoyl Coenzyme A into Cytosol
   (R)-3-hydroxybutanoyl-CoA [mitochondria] <-> (R)-3-hydroxybutanoyl-CoA [cytosol]
   Genes: DBI
   Evidence: PMID 20511713, 11859412, 16908521, 8001684
   MetaNetX MNXR94892

324. Transport of Decenoyl Carnitine into Extra Cellular Space
   Decenoyl Carnitine [cytosol] -> Decenoyl Carnitine [extracellular]
   Evidence: PMID 19720082 Closed in the default model.

325. Transport of Butyryl Carnitine into the Extra Cellular Space, EC 1.1.1.62
   O-butanoylcarnitine [cytosol] -> O-butanoylcarnitine [extracellular]
   Evidence: PMID 19720082
   MetaNetX MNXR96415 Closed in the default model.

326. Transport of Octenoyl Carnitine into the Extra Cellular Space
   Octenoyl Carnitine [cytosol] -> Octenoyl Carnitine [extracellular]
   Evidence: PMID 12828998 Closed in the default model.

327. Transport of Octanoyl Carnitine into the Extra Cellular Space
   L-octanoylcarnitine [cytosol] -> L-octanoylcarnitine [extracellular]
   Evidence: PMID 19720082
   MetaNetX MNXR96429 Closed in the default model.

328. Transport of Decanoate (N-C10:0) into the E.R. by Diffusion
   decanoic acid [cytosol] <-> decanoic acid [endoplasmic reticulum]
   Evidence: PMID 20086080, 16829065, 19801636, 10446294
   MetaNetX MNXR97181

329. Fatty Acid Omega Oxidation (Mc10->W-Ohmc10), Endoplasmatic Reticulum
   H+ + NADPH + O2 + decanoic acid -> H2O + NADP+ + W-Hydroxydecanoicacid  (endoplasmic reticulum)
   Genes: CYP4F2 and CYP4F3
   MetaNetX MNXR99380

330. Transport of W-Hydroxydecanoic Acid by Diffusion
   W-Hydroxydecanoicacid [endoplasmic reticulum] <-> W-Hydroxydecanoicacid [cytosol]
   Evidence: PMID 10331655, 11478366
   MetaNetX MNXR102185

331. Fatty Acid Omega Oxidation (W-Ohmc10->Dc10)
   H2O + 2 NAD+ + W-Hydroxydecanoicacid -> 3 H+ + 2 NADH + Sebacicacid  (cytosol)
   Genes: ALDH3A2 and ADH5
   MetaNetX MNXR99381

332. Activation of Sebacic Acidd
   ATP + CoA + Sebacicacid -> AMP + PPi + Sebacoyl Coenzyme A  (cytosol)
   Evidence: PMID 16103133
   MetaNetX MNXR104305 Closed in the default model.

333. Transport of Sebacic Acid into Cytosol (Diffusion)
   Sebacicacid [peroxisome] <-> Sebacicacid [cytosol]
   Evidence: PMID 20086080, 16829065, 19801636, 10446294
   MetaNetX MNXR104306

334. Transport of Dodecenoyl Carnitine into Extra Cellular Space
   Dodecenoyl Carnitine [cytosol] -> Dodecenoyl Carnitine [extracellular]
   Evidence: PMID 20026021 Closed in the default model.

335. Transport of Decadienoyl Carnitine into the Extra Cellular Space
   Decadienoyl Carnitine [cytosol] -> Decadienoyl Carnitine [extracellular]
   Evidence: PMID 21215187 Closed in the default model.

336. Absorption Or Uptake of 13-Docosenoic Acid into Cells
   ATP [cytosol] + cis-erucic acid [extracellular] + CoA [cytosol] -> AMP [cytosol] + PPi [cytosol] + 13-Docosenoyl Coenzyme A [cytosol]
   Genes: SLC27A5 or SLC27A6 or SLC27A1 or SLC27A2 or SLC27A3 or SLC27A4
   Evidence: PMID 16868315, 17901542, 16357361, 17495600

337. Transport of Docosanoic Acid by Diffusion
   behenic acid [cytosol] <-> behenic acid [endoplasmic reticulum]
   Evidence: PMID 10331655, 11478365

338. Fatty Acid Omega Oxidation by Hydroxylases (C22->C22Dc), Endoplasmatic Reticulum
   behenic acid + 2 H+ + 3 NADPH + 3 O2 -> 4 H2O + 3 NADP+ + Docosanedioicacid  (endoplasmic reticulum)
   Genes: CYP4F2 and CYP4F3
   Evidence: PMID 15716582, 19783438 Closed in the default model.

339. Transport of Docosanedioic Acid by Diffusion
   Docosanedioicacid [endoplasmic reticulum] -> Docosanedioicacid [cytosol]
   Evidence: PMID 10331655, 11478366 Closed in the default model.

340. Excretion of Docosanedioic Acid
   Docosanedioicacid [cytosol] <-> Docosanedioicacid [extracellular]
   Evidence: PMID 15716582

341. Fatty Acid Omega Oxidation (C22->W-Ohc22), Endoplasmatic Reticulum
   behenic acid + NADPH + O2 -> H2O + NADP+ + W-Hydroxydocosanoicacid  (endoplasmic reticulum)
   Genes: CYP4F2 and CYP4F3
   Evidence: PMID 15716582, 19783438

342. Transport of W-Hydroxydocosanoic Acid by Diffusion
   W-Hydroxydocosanoicacid [endoplasmic reticulum] <-> W-Hydroxydocosanoicacid [cytosol]
   Evidence: PMID 10331655, 11478366

343. Fatty Acid Omega Oxidation (W-Ohc22->C22Dc)
   H2O + 2 NAD+ + W-Hydroxydocosanoicacid -> 2 H+ + 2 NADH + Docosanedioicacid  (cytosol)
   Genes: ALDH3A2 and ADH5
   Evidence: PMID 15716582

344. Fatty Acid Beta Oxidation (C10:1->C8:0), Peroxisomal
   (2E)-decenoyl-CoA + CoA + H2O + NAD+ -> acetyl-CoA + H+ + NADH + octanoyl-CoA  (peroxisome)
   Genes: ACAA1 and EHHADH and HSD17B4
   Evidence: PMID 20558530

345. Fatty Acid Beta Xoidation (C12:1->C10), Peroxisomal
   (2E)-dodecenoyl-CoA + CoA + H2O + NAD+ -> acetyl-CoA + decanoyl-CoA + H+ + NADH  (peroxisome)
   Genes: ACAA1 and EHHADH and HSD17B4
   Evidence: PMID 10709653, 11296696, 11330072, 16766224

346. Fatty Acid Alpha Oxidation (2-Hydroxyphytanoyl Coenzyme A) (NADP), Peroxisomal
   2-hydroxyphytanoyl-CoA + H2O + NADP+ -> formyl-CoA + 2 H+ + NADPH + pristanic acid  (peroxisome)
   Genes: ALDH3A2 and HACL1
   Evidence: PMID 11356164, 8144536
   MetaNetX MNXR99292

347. Fatty Acid Alpha Oxidation (2-Hydroxyphytanoyl Coenzyme A) (NAD), Peroxisomal
   2-hydroxyphytanoyl-CoA + H2O + NAD+ -> formyl-CoA + 2 H+ + NADH + pristanic acid  (peroxisome)
   Genes: ALDH3A2 and HACL1
   Evidence: PMID 11591435
   MetaNetX MNXR99293

348. Fatty Acid Omega Oxidation (C16->W-Ohc16), Endoplasmatic Reticulum
   H+ + NADPH + O2 + palmitate -> H2O + NADP+ + 16-hydroxyhexadecanoic acid  (endoplasmic reticulum)
   Genes: CYP4F2 and CYP4F3
   Evidence: PMID 4703570, 9827430, 15060085 Closed in the default model.

349. Transport of W-Hydroxypalmitic Acid by Diffusion
   16-hydroxyhexadecanoic acid [endoplasmic reticulum] -> 16-hydroxyhexadecanoic acid [cytosol]
   Evidence: PMID 10331655, 11478366 Closed in the default model.

350. Fatty Acid Omega Oxidation (W-Ohc16->C16Dc)
   16-hydroxyhexadecanoic acid + H2O + 2 NAD+ -> 3 H+ + 2 NADH + Hexadecanediocacid  (cytosol)
   Genes: ALDH3A2 and ADH5
   Evidence: PMID 15060085, 4062873

351. Transport of Hexadecanedioc Acid by Diffusion
   Hexadecanediocacid [cytosol] <-> Hexadecanediocacid [endoplasmic reticulum]
   Evidence: PMID 10331655, 11478366

352. Fatty Acid Activation (C16Dc), Endoplasmatic Reticulum
   ATP + CoA + Hexadecanediocacid -> AMP + PPi + Hexadecanedioyl Coenzyme A  (endoplasmic reticulum)
   Genes: ACSL5
   Evidence: PMID 15060085, 4062873

353. Transport of Hexadecanedioyl Coa
   Hexadecanedioyl Coenzyme A [endoplasmic reticulum] <-> Hexadecanedioyl Coenzyme A [cytosol]
   Genes: DBI
   Evidence: PMID 20511713, 11859412, 16908521, 8001684

354. Transport of Hexadecanedioyl Coa
   Hexadecanedioyl Coenzyme A [endoplasmic reticulum] -> Hexadecanedioyl Coenzyme A [peroxisome]
   Genes: DBI
   Evidence: PMID 20511713, 11859412, 16908521, 8001684

355. Fatty Acid Beta Oxidation (C16Dc->C14Dc), Peroxisomal
   CoA + H2O + NAD+ + O2 + Hexadecanedioyl Coenzyme A -> acetyl-CoA + H+ + H2O2 + NADH + Tetradecanedioyl Coenzyme A  (peroxisome)
   Genes: ACAA1 and EHHADH and HSD17B4 and ACOX1
   Evidence: PMID 15060085, 9827430

356. Fatty Acid Beta Oxidation (C14Dc->C12Dc), Peroxisomal
   CoA + H2O + NAD+ + O2 + Tetradecanedioyl Coenzyme A -> acetyl-CoA + H+ + H2O2 + NADH + Dodecanedioyl Coenzyme A  (peroxisome)
   Genes: ACAA1 and EHHADH and HSD17B4 and ACOX1
   Evidence: PMID 15060085, 9827430, 12651823

357. Thioesterification of Dodecanedioyl Coenzyme A for Release into Cytosol
   H2O + Dodecanedioyl Coenzyme A -> CoA + H+ + Dodecanedioic Acid  (peroxisome)
   Genes: ACOT8
   Evidence: PMID 15007068, 18538142, 16141203

358. Transport of Dodecanedioic Acid by Diffusion
   Dodecanedioic Acid [peroxisome] <-> Dodecanedioic Acid [cytosol]
   Evidence: PMID 20086080, 16829065, 19801636, 10446294

359. Activation of Dodecanedioic Acid
   ATP + CoA + Dodecanedioic Acid -> AMP + PPi + Dodecanedioyl Coenzyme A  (cytosol)
   Evidence: PMID 16103133 Closed in the default model.

360. Fatty Acid Beta Oxidation (C12Dc->C10Dc), Peroxisomal
   CoA + H2O + NAD+ + O2 + Dodecanedioyl Coenzyme A -> acetyl-CoA + H+ + H2O2 + NADH + Sebacoyl Coenzyme A  (peroxisome)
   Genes: ACAA1 and EHHADH and HSD17B4 and ACOX1
   Evidence: PMID 15060085, 9827430, 20543534

361. Fatty Acid Beta Oxidation (C10Dc->C8Dc)
   CoA + H2O + NAD+ + O2 + Sebacoyl Coenzyme A -> acetyl-CoA + H+ + H2O2 + NADH + Suberyl Coenzyme A  (peroxisome)
   Genes: ACAA1 and EHHADH and HSD17B4 and ACOX1
   Evidence: PMID 15060085, 9827430

362. Fatty Acid Beta Oxidation (C8Dc->C6Dc), Peroxisomal
   CoA + H2O + NAD+ + O2 + Suberyl Coenzyme A -> acetyl-CoA + H+ + H2O2 + NADH + Adipoyl Coenzyme A  (peroxisome)
   Genes: ACAA1 and EHHADH and HSD17B4 and ACOX1
   Evidence: PMID 15060085, 9827430

363. Production of Adipoyl Carnitine
   L-carnitine + Adipoyl Coenzyme A <-> CoA + Adipoyl Carnitine  (peroxisome)
   Genes: CROT
   Evidence: PMID 15060085, 18264800, 20560540
   MetaNetX MNXR95475

364. Thioesterification of Adipoyl Coenzyme A for Release into Cytosol
   H2O + Adipoyl Coenzyme A -> CoA + H+ + Adipic Acid  (peroxisome)
   Genes: ACOT8
   Evidence: PMID 15007068, 18538142, 16141203
   MetaNetX MNXR95476

365. Transport into Cytosol (Diffusion)
   Adipic Acid [peroxisome] <-> Adipic Acid [cytosol]
   Evidence: PMID 20086080, 16829065, 19801636, 10446294
   MetaNetX MNXR95474

366. Activation of Adipic Acid for Formation of Adipoyl Carnitine
   ATP + CoA + Adipic Acid -> AMP + PPi + Adipoyl Coenzyme A  (cytosol)
   Evidence: PMID 16103133
   MetaNetX MNXR95473 Closed in the default model.

367. Fatty Acid Beta Oxidation (C6Dc->C4Dc), Peroxisomal
   CoA + H2O + NAD+ + O2 + Adipoyl Coenzyme A -> acetyl-CoA + H+ + H2O2 + NADH + succinyl-CoA  (peroxisome)
   Genes: ACAA1 and EHHADH and HSD17B4 and ACOX1
   Evidence: PMID 15060085, 9827430

368. Production of Succinyl Carnitine
   L-carnitine + succinyl-CoA <-> CoA + Succinyl Carnitine  (peroxisome)
   Genes: CROT
   Evidence: PMID 15060085, 18264800, 20560540
   MetaNetX MNXR104616

369. Thioesterification of Succinyl Coenzyme A for Release into Cytosol
   H2O + succinyl-CoA -> CoA + H+ + succinate  (peroxisome)
   Genes: ACOT8 or ACOT4
   Evidence: PMID 15007068, 18538142, 16141203
   Rhea 11517, 11516; MetaNetX MNXR104617 Closed in the default model.

370. Formation of 3-Hydroxy-Adipoyl Coa, EC 1.3.3.6, 4.2.1.17
   H2O + O2 + Adipoyl Coenzyme A -> H2O2 + 3-Hydroxy-Adipoyl Coenzyme A  (peroxisome)
   Genes: (EHHADH and ACOX1) or (ECH1 and ACOX1)
   Evidence: PMID 2739576

371. Formation of 3-Hydroxy-Adipate
   H2O + 3-Hydroxy-Adipoyl Coenzyme A -> CoA + H+ + 3-Hydroxy-Adipate  (peroxisome)
   Evidence: PMID 2739576

372. Thioesterification of Suberyl Coenzyme A for Release into Cytosol
   H2O + Suberyl Coenzyme A -> CoA + H+ + Suberic Acid  (peroxisome)
   Genes: ACOT8
   Evidence: PMID 15007068, 18538142, 16141203
   MetaNetX MNXR104277

373. Transport of Suberic Acid into Cytosol (Diffusion)
   Suberic Acid [peroxisome] <-> Suberic Acid [cytosol]
   Evidence: PMID 20086080, 16829065, 19801636, 10446294
   MetaNetX MNXR104609

374. Activation of Suberic Acid for Formation of Suberyl Carnitine
   ATP + CoA + Suberic Acid -> AMP + PPi + Suberyl Coenzyme A  (cytosol)
   Evidence: PMID 16103133
   MetaNetX MNXR104610 Closed in the default model.

375. Production of Suberyl Carnitine
   L-carnitine + Suberyl Coenzyme A <-> CoA + Suberyl Carnitine  (peroxisome)
   Genes: CROT
   Evidence: PMID 15060085, 18264800, 20560540
   MetaNetX MNXR96430

376. Formation of 3-Hydoxy-Suberyl Coa, EC 1.3.3.6, 4.2.1.17
   H2O + O2 + Suberyl Coenzyme A -> H2O2 + 3-Hydoxy-Suberyl Coenzyme A  (peroxisome)
   Genes: (EHHADH and ACOX1) or (ECH1 and ACOX1)

377. Formation of 3-Hydoxy-Suberic Acid
   H2O + 3-Hydoxy-Suberyl Coenzyme A -> CoA + H+ + 3-Hydoxy-Suberic Acid  (peroxisome)

378. Production of Sebacoyl Carnitine
   L-carnitine + Sebacoyl Coenzyme A <-> CoA + Sebacoyl Carnitine  (peroxisome)
   Genes: CROT
   Evidence: PMID 15060085, 18264800, 20560540
   MetaNetX MNXR96375

379. Thioesterification of Sebacoylcoa for Release into Cytosol
   H2O + Sebacoyl Coenzyme A -> CoA + H+ + Sebacicacid  (peroxisome)
   Genes: ACOT8
   Evidence: PMID 15007068, 18538142, 16141203
   MetaNetX MNXR104307

380. Formation of 3-Hydroxy-Sebacoyl Coa, EC 1.3.3.6, 4.2.1.17
   H2O + O2 + Sebacoyl Coenzyme A -> H2O2 + 3-Hydroxy-Sebacoyl Coenzyme A  (peroxisome)
   Genes: (EHHADH and ACOX1) or (ECH1 and ACOX1)
   Evidence: PMID 8295400, 14708889, 1444166

381. Formation of 3-Hydroxy-Sebacic Acid
   H2O + 3-Hydroxy-Sebacoyl Coenzyme A -> CoA + H+ + 3-Hydroxy-Sebacic Acid  (peroxisome)
   Evidence: PMID 8295400, 14708889, 1444166

382. Production of Dodecanedioyl Carnitine
   L-carnitine + Dodecanedioyl Coenzyme A <-> CoA + Dodecanedioyl Carnitine  (peroxisome)
   Genes: CROT
   Evidence: PMID 15060085, 18264800, 20560540

383. Fatty Acid Beta Oxidation (C17->C15), Mitochondrial
   CoA + FAD + H2O + heptadecanoyl-CoA + NAD+ -> acetyl-CoA + FADH2 + H+ + NADH + pentadecanoyl-CoA  (mitochondria)
   Genes: ACADVL and HADHA and HADHB
   Evidence: PMID 18391478
   MetaNetX MNXR99311

384. Beta Oxidation of Long Chain Fatty Acid (Odd Chain), EC 1.3.99.3
   6 CoA + 6 FAD + 6 H2O + 6 NAD+ + pentadecanoyl-CoA -> 6 acetyl-CoA + 6 FADH2 + 6 H+ + 6 NADH + propanoyl-CoA  (mitochondria)
   Genes: ACADM or ACADS
   Evidence: PMID 2565344
   MetaNetX MNXR99291

385. Fatty Acid Beta Oxidation (C15->C13), Mitochondrial
   CoA + FAD + H2O + NAD+ + pentadecanoyl-CoA -> acetyl-CoA + FADH2 + H+ + NADH + Tridecanoyl Coenzyme A  (mitochondria)
   Genes: ACADVL and HADHA and HADHB
   Evidence: PMID 18391478

386. Fatty Acid Beta Oxidation (C13->C11), Mitochondrial
   CoA + FAD + H2O + NAD+ + Tridecanoyl Coenzyme A -> acetyl-CoA + FADH2 + H+ + NADH + Undecanoyl Coenzyme A  (mitochondria)
   Genes: ACADVL and HADHA and HADHB
   Evidence: PMID 18391478

387. Fatty Acid Beta Oxidation (C11->C9), Mitochondrial
   CoA + FAD + H2O + NAD+ + Undecanoyl Coenzyme A -> acetyl-CoA + FADH2 + H+ + NADH + Nonanoyl Coenzyme A  (mitochondria)
   Genes: ACADM and ECHS1 and HADH and ACAA2
   Evidence: PMID 18391478

388. Fatty Acid Beta Oxidation (C9->C7), Mitochondrial
   CoA + FAD + H2O + NAD+ + Nonanoyl Coenzyme A -> acetyl-CoA + FADH2 + H+ + NADH + Heptanoyl Coenzyme A  (mitochondria)
   Genes: ACADM and ECHS1 and HADH and ACAA2
   Evidence: PMID 18391478

389. Fatty Acid Beta Oxidation (C7->C5), Mitochondrial
   CoA + FAD + H2O + NAD+ + Heptanoyl Coenzyme A -> acetyl-CoA + FADH2 + H+ + NADH + Pentanoyl Coenzyme A  (mitochondria)
   Genes: ACADM and ECHS1 and HADH and ACAA2
   Evidence: PMID 18391478

390. Fatty Acid Beta Oxidation (C5->C3), Mitochondrial
   CoA + FAD + H2O + NAD+ + Pentanoyl Coenzyme A -> acetyl-CoA + FADH2 + H+ + NADH + propanoyl-CoA  (mitochondria)
   Genes: ACADS and ECHS1 and HADH and ACAA2
   Evidence: PMID 10200137

391. Fatty Acid Beta Oxidation (C18:2->C16:2), Mitochondrial
   CoA + FAD + H2O + linoleoyl-CoA + NAD+ -> acetyl-CoA + FADH2 + H+ + NADH + 7,10-Hexadecadienoyl Coenzyme A  (mitochondria)
   Genes: ACADVL and HADHA and HADHB

392. Fatty Acid Beta Oxidation (C16:2->C14:2), Mitochondrial
   CoA + FAD + H2O + NAD+ + 7,10-Hexadecadienoyl Coenzyme A -> acetyl-CoA + FADH2 + H+ + NADH + 5,8-Tetradecadienoyl Coenzyme A  (mitochondria)
   Genes: ACADVL and HADHA and HADHB
   Evidence: PMID 20195903, 20490924, 17143551

393. Fatty Acid Beta Oxidation (C18:2->C18:2Oh), Mitochondrial
   FAD + H2O + linoleoyl-CoA -> FADH2 + 3-Hydroxyoctadecadienoyl Coenzyme A  (mitochondria)
   Genes: ACADVL and HADHA
   Evidence: PMID 9510849

394. Transport of 3-Hydroxyoctadecadienoyl Coenzyme A from Mitochondria into Cytosol
   3-Hydroxyoctadecadienoyl Coenzyme A [mitochondria] <-> 3-Hydroxyoctadecadienoyl Coenzyme A [cytosol]
   Genes: DBI
   Evidence: PMID 20511713, 11859412, 16908521, 8001684

395. Fatty Acid Beta Oxidation (C22:5->C22:6), Mitochondrial
   (4Z,7Z,10Z,13Z,16Z)-docosapentaenoyl-CoA + FAD -> FADH2 + 2,4,7,10,13,16-Docosahexenoyl Coenzyme A  (mitochondria)
   Genes: ACADVL
   Evidence: PMID 17374501

396. Fatty Acid Beta Oxidation (C22:6->C22:5), Mitochondrial
   H+ + NADPH + 2,4,7,10,13,16-Docosahexenoyl Coenzyme A -> NADP+ + 3,7,10,13,16-Docosapentenoyl Coenzyme A  (mitochondria)
   Genes: DECR1
   Evidence: PMID 7818482

397. Isomerization (C22:5), Mitochondrial
   3,7,10,13,16-Docosapentenoyl Coenzyme A -> 2,7,10,13,16-Docosapentenoyl Coenzyme A  (mitochondria)
   Genes: ECI1
   Evidence: PMID 15351645

398. Fatty Acid Beta Oxidation (C22:5->C20:4), Mitochondrial
   CoA + H2O + NAD+ + 2,7,10,13,16-Docosapentenoyl Coenzyme A -> acetyl-CoA + H+ + NADH + 5,8,11,14-Eicosatetraenoyl Coenzyme A  (mitochondria)
   Genes: HADHA and HADHB
   Evidence: PMID 20195903, 20490924, 17143551

399. Fatty Acid Beta Oxidation (C20:4->C18:4), Mitochondrial
   CoA + FAD + H2O + NAD+ + 5,8,11,14-Eicosatetraenoyl Coenzyme A -> acetyl-CoA + FADH2 + H+ + NADH + 3,6,9,12-Octadecatetraenoyl Coenzyme A  (mitochondria)
   Genes: ACADVL and HADHA and HADHB
   Evidence: PMID 20195903, 20490924, 17143551

400. Isomerization of (C18:4), Mitochondrial
   3,6,9,12-Octadecatetraenoyl Coenzyme A -> 2,6,9,12-Octadecatetraenoyl Coenzyme A  (mitochondria)
   Genes: ECI1
   Evidence: PMID 15351645

401. Fatty Acid Beta Oxidation (C18:4->C16:3), Mitochondrial
   CoA + H2O + NAD+ + 2,6,9,12-Octadecatetraenoyl Coenzyme A -> acetyl-CoA + H+ + NADH + 4,7,10-Hexadecatrienoyl Coenzyme A  (mitochondria)
   Genes: HADHA and HADHB
   Evidence: PMID 20195903, 20490924, 17143551

402. Fatty Acid Beta Oxidation (C22:6->C22:7), Mitochondrial
   (4Z,7Z,10Z,13Z,16Z,19Z)-docosahexaenoyl-CoA + FAD -> FADH2 + 2,4,7,10,13,16,19-Docosaheptenoyl Coenzyme A  (mitochondria)
   Genes: ACADVL
   Evidence: PMID 17374501

403. Fatty Acid Beta Oxidation (C22:7->C22:6), Mitochondrial
   H+ + NADPH + 2,4,7,10,13,16,19-Docosaheptenoyl Coenzyme A -> NADP+ + 3,7,10,13,16,19-Docosahexenoyl Coenzyme A  (mitochondria)
   Genes: DECR1
   Evidence: PMID 7818482

404. Isomerization (C22:6), Mitochondrial
   3,7,10,13,16,19-Docosahexenoyl Coenzyme A -> 2,7,10,13,16,19-Docosahexenoyl Coenzyme A  (mitochondria)
   Genes: ECI1
   Evidence: PMID 15351645

405. Fatty Acid Beta Oxidation (C22:6->C20:5), Mitochondrial
   CoA + H2O + NAD+ + 2,7,10,13,16,19-Docosahexenoyl Coenzyme A -> acetyl-CoA + H+ + NADH + 5,8,11,14,17-Eicosapentenoyl Coenzyme A  (mitochondria)
   Genes: ACADVL and HADHA and HADHB
   Evidence: PMID 20195903, 20490924, 17143551

406. Fatty Acid Beta Oxidation (C20:5->C18:5), Mitochondrial
   CoA + FAD + H2O + NAD+ + 5,8,11,14,17-Eicosapentenoyl Coenzyme A -> acetyl-CoA + FADH2 + H+ + NADH + 3,6,9,12,15-Octadecapentenoyl Coenzyme A  (mitochondria)
   Genes: ACADVL and HADHA and HADHB
   Evidence: PMID 20195903, 20490924, 17143551

407. Isomerization (C18:5), Mitochondrial
   3,6,9,12,15-Octadecapentenoyl Coenzyme A -> 2,6,9,12,15-Octadecapentenoyl Coenzyme A  (mitochondria)
   Genes: ECI1
   Evidence: PMID 15351645

408. Fatty Acid Beta Oxidation (C18:5->C16:4), Mitochondrial
   CoA + H2O + NAD+ + 2,6,9,12,15-Octadecapentenoyl Coenzyme A -> acetyl-CoA + H+ + NADH + 4,7,10,13-Hexadecatetraenoyl Coenzyme A  (mitochondria)
   Genes: ACADVL and HADHA and HADHB
   Evidence: PMID 20195903, 20490924, 17143551

409. Hydrolysis of 5, 8, 11, 14, 17-Eicosapentenoylcoa to 5, 8, 11, 14, 17-Eicosapentenoic Acid, EC 3.1.2.2
   H2O + 5,8,11,14,17-Eicosapentenoyl Coenzyme A -> CoA + H+ + 5,8,11,14,17-Eicosapentenoic Acid  (mitochondria)
   Genes: ACOT7 or ACOT8 or ACOT13 or ACOT2
   Evidence: PMID 11755680 Closed in the default model.

410. Fatty Acid Beta Oxidation (C24:1->C22:1), Peroxisomal
   (15Z)-tetracosenoyl-CoA + CoA + H2O + NAD+ + O2 -> acetyl-CoA + H+ + H2O2 + NADH + 13-Docosenoyl Coenzyme A  (peroxisome)
   Genes: ACAA1 and EHHADH and HSD17B4 and ACOX1
   Evidence: PMID 20626744

411. Fatty Acid Beta Oxidation (C22:1->C20:1), Peroxisomal
   CoA + H2O + NAD+ + O2 + 13-Docosenoyl Coenzyme A -> acetyl-CoA + H+ + H2O2 + NADH + 11-Eicosenoyl Coenzyme A  (peroxisome)
   Genes: ACAA1 and EHHADH and HSD17B4 and ACOX1
   Evidence: PMID 20626744

412. Fatty Acid Beta Xoidation (C20:1->C18:1), Peroxisomal
   CoA + H2O + NAD+ + O2 + 11-Eicosenoyl Coenzyme A -> acetyl-CoA + H+ + H2O2 + NADH + 9-Octadecenoyl Coenzyme A  (peroxisome)
   Genes: ACAA1 and EHHADH and HSD17B4 and ACOX1
   Evidence: PMID 20626744, 3821403

413. Fatty Acid Beta Xoidation (C18:1->C16:1), Peroxisomal
   CoA + H2O + NAD+ + O2 + 9-Octadecenoyl Coenzyme A -> acetyl-CoA + H+ + H2O2 + NADH + 7-Hexadecenoyl Coenzyme A  (peroxisome)
   Genes: ACAA1 and EHHADH and HSD17B4 and ACOX1
   Evidence: PMID 10709653, 11296696, 11330072, 16766224, 3821403

414. Fatty Acid Beta Xoidation (C16:1->C14:1), Peroxisomal
   CoA + H2O + NAD+ + O2 + 7-Hexadecenoyl Coenzyme A -> acetyl-CoA + H+ + H2O2 + NADH + 5-Tetradecenoyl Coenzyme A  (peroxisome)
   Genes: ACAA1 and EHHADH and HSD17B4 and ACOX1
   Evidence: PMID 10709653, 11296696, 11330072, 16766224

415. Fatty Acid Beta Xoidation (C14:1->C12:1), Peroxisomal
   CoA + H2O + NAD+ + O2 + 5-Tetradecenoyl Coenzyme A -> (3Z)-dodecenoyl-CoA + acetyl-CoA + H+ + H2O2 + NADH  (peroxisome)
   Genes: ACAA1 and EHHADH and HSD17B4 and ACOX1
   Evidence: PMID 10709653, 11296696, 11330072, 16766224

416. Fatty Acid Beta Oxidation (C5->C5Oh), Mitochondrial
   3-methylcrotonyl-CoA + H2O -> 3-Hydroxyisovaleryl Coenzyme A  (mitochondria)
   Evidence: PMID 8582058

417. Transport of 3-Hydroxyisovalerylcoa from Mitochondria into the Cytosol
   3-Hydroxyisovaleryl Coenzyme A [mitochondria] <-> 3-Hydroxyisovaleryl Coenzyme A [cytosol]
   Genes: DBI
   Evidence: PMID 20511713, 11859412, 16908521, 8001684

418. Fatty Acid Beta Oxidation Trans (C18:2->C16:2), Mitochondrial
   (6Z,9Z)-octadecadienoyl-CoA + CoA + FAD + H2O + NAD+ -> acetyl-CoA + FADH2 + H+ + NADH + Trans7,10-Hexadecadienoyl Coenzyme A  (mitochondria)
   Genes: ACADVL and HADHA and HADHB
   Evidence: PMID 20195903, 20490924, 17143551

419. Fatty Acid Beta Oxidation (C16:2->C16:2Oh), Mitochondrial
   FAD + H2O + Trans7,10-Hexadecadienoyl Coenzyme A -> FADH2 + 3-Hydroxy Trans7,10-Hexadecadienoyl Coenzyme A  (mitochondria)
   Genes: ACADVL and HADHA
   Evidence: PMID 21281499

420. Transport of 3-Hydroxy Trans7, 10-Hexadecadienoylcoa from Mitochondria into Cytosol
   3-Hydroxy Trans7,10-Hexadecadienoyl Coenzyme A [mitochondria] <-> 3-Hydroxy Trans7,10-Hexadecadienoyl Coenzyme A [cytosol]
   Genes: DBI
   Evidence: PMID 20511713, 11859412, 16908521, 8001684

421. Fatty Acid Beta Oxidation Trans (C16:2->C14:2), Mitochondrial
   CoA + FAD + H2O + NAD+ + Trans7,10-Hexadecadienoyl Coenzyme A -> acetyl-CoA + FADH2 + H+ + NADH + Trans5,8Tetradecadienoyl Coenzyme A  (mitochondria)
   Genes: ACADVL and HADHA and HADHB
   Evidence: PMID 20195903, 20490924, 17143551

422. Fatty Acid Beta Oxidation (C14:2->C14:2Oh), Mitochondrial
   FAD + H2O + Trans5,8Tetradecadienoyl Coenzyme A -> FADH2 + 3-Hydroxy Trans5,8Tetradecadienoyl Coenzyme A  (mitochondria)
   Genes: ACADVL and HADHA
   Evidence: PMID 21281499

423. Transport of 3-Hydroxytetradeca Dienoyl Coenzyme A from Mitochondria into Cytosol
   3-Hydroxy Trans5,8Tetradecadienoyl Coenzyme A [mitochondria] <-> 3-Hydroxy Trans5,8Tetradecadienoyl Coenzyme A [cytosol]
   Genes: DBI
   Evidence: PMID 20511713, 11859412, 16908521, 8001684

424. Fatty Acid Beta Oxidation Trans (C14:2->C12:2), Mitochondrial
   CoA + FAD + H2O + NAD+ + Trans5,8Tetradecadienoyl Coenzyme A -> acetyl-CoA + FADH2 + H+ + NADH + Trans3,6Dodecadienoyl Coenzyme A  (mitochondria)
   Genes: ACADVL and HADHA and HADHB
   Evidence: PMID 20195903, 20490924, 17143551

425. Isomerization Trans (C12:2), Mitochondrial
   Trans3,6Dodecadienoyl Coenzyme A -> Trans2,6Dodecadienoyl Coenzyme A  (mitochondria)
   Genes: ECI1
   Evidence: PMID 15351645

426. Fatty Acid Beta Oxidation Trans (C12:2->C10:1), Mitochondrial
   CoA + H2O + NAD+ + Trans2,6Dodecadienoyl Coenzyme A -> acetyl-CoA + H+ + NADH + Trans4Decenoyl Coenzyme A  (mitochondria)
   Genes: ECHS1 and HADH and ACAA2
   Evidence: PMID 20195903, 20490924, 17143551

427. Fatty Acid Beta Oxidation Trans (C10:1->C10:2), Mitochondrial
   FAD + Trans4Decenoyl Coenzyme A -> FADH2 + Cis2Trans4Decadienoyl Coenzyme A  (mitochondria)
   Genes: ACADM
   Evidence: PMID 15337167

428. Fatty Acid Beta Oxidation Trans (C10:2->C10:1), Mitochondrial
   H+ + NADPH + Cis2Trans4Decadienoyl Coenzyme A -> NADP+ + trans-3-decenoyl-CoA  (mitochondria)
   Genes: DECR1
   Evidence: PMID 7818482

429. Hydrolysis of Trans7, 10-Hexadecadienoylcoa to 7Z, 10Z-Hexadecadienoic Acid, EC 3.1.2.2
   H2O + Trans7,10-Hexadecadienoyl Coenzyme A -> CoA + H+ + 7Z,10Z-Hexadecadienoic Acid  (mitochondria)
   Genes: ACOT7 or ACOT8 or ACOT13 or ACOT2
   Evidence: PMID 11755680 Closed in the default model.

430. Transport of Glutaryl Coenzyme A from Mitochondria into Cytosol
   glutaryl-CoA [mitochondria] <-> glutaryl-CoA [cytosol]
   Genes: DBI
   Evidence: PMID 20511713, 11859412, 16908521, 8001684

431. Transport of Isovaleryl Coenzyme A from Mitochondria into Cytosol
   isovaleryl-CoA [mitochondria] -> isovaleryl-CoA [cytosol]
   Genes: DBI
   Evidence: PMID 20511713, 11859412, 16908521, 8001684
   MetaNetX MNXR100894

432. Uptake of Vaccenic Acid
   ATP [cytosol] + cis-vaccenic acid [extracellular] + CoA [cytosol] -> AMP [cytosol] + PPi [cytosol] + 11-Octadecenoyl Coenzyme A [cytosol]
   Genes: SLC27A5 or SLC27A6 or SLC27A1 or SLC27A2 or SLC27A3 or SLC27A4
   Evidence: PMID 16868315, 17901542, 16357361, 17495600
   MetaNetX MNXR102151

433. Transport of 3-Hydroxy-Octadecenoyl Carnitine into Extra Cellular Space
   3-Hydroxy-Octadecenoyl Carnitine [cytosol] -> 3-Hydroxy-Octadecenoyl Carnitine [extracellular]
   Evidence: PMID 19720082 Closed in the default model.

434. Activation of Succinate
   ATP + CoA + succinate -> AMP + PPi + succinyl-CoA  (cytosol)
   Evidence: PMID 16103133 Closed in the default model.

435. Transport of Myristoyl Carnitine into Extra Cellular Space
   tetradecenoylcarnitine(5) [cytosol] -> tetradecenoylcarnitine(5) [extracellular]
   Evidence: PMID 19720082
   MetaNetX MNXR104751 Closed in the default model.

436. Transport of Tetradecenoyl Carnitine into Extra Cellular Space
   Tetradecenoyl Carnitine [cytosol] -> Tetradecenoyl Carnitine [extracellular]
   Evidence: PMID 19720082 Closed in the default model.

437. Acylcoa Hydrolase, Cis, Cis-11, 14-Eicosadienoyl Coenzyme A, EC 3.1.2.2
   (11Z,14Z)-eicosadienoyl-CoA + H2O -> CoA + H+ + Cis,Cis-11,14-Eicosadienoic Acid  (cytosol)

438. Acylcoa Hydrolase, Cytosolic, EC 3.1.2.2
   H2O + hexanoyl-CoA -> CoA + H+ + Hexanoate (N-C6:0)  (cytosol)
   MetaNetX MNXR99139 Closed in the default model.

439. Hydrolysis of Tetradecadienoyl Coenzyme A to Cis-5, 8-Tetradecadienoic Acid, EC 3.1.2.2
   H2O + Tetradecadienoyl Coenzyme A -> CoA + H+ + Cia-5,8, Tetradecadienoic Acid  (cytosol) Closed in the default model.

440. Hydrolysis of Fatty Acyl Coenzyme A (14:1)
   H2O + Tetradecenoyl Coenzyme A (N-C14:1) -> (9E)-tetradecenoic acid + CoA + H+  (cytosol)
   Genes: ACOT1 Closed in the default model.

441. Formation of Hexanoic Acid
   H2O + hexanoyl-CoA -> CoA + H+ + hexanoic acid  (cytosol)
   Evidence: PMID 8371066

442. Formation of 5-Hydroxy-Hexanoate
   H+ + hexanoic acid + NADPH + O2 -> H2O + NADP+ + 5-Hydroxyhexanoic Acid  (cytosol)
   Evidence: PMID 8371066 Closed in the default model.

443. Formation of 7-Hydroxy-Octanoate
   H+ + NADPH + O2 + octanoic acid -> H2O + NADP+ + 7-Hydroxy-Octanoate  (cytosol)
   Evidence: PMID 8799296, 2094705 Closed in the default model.

444. Formation of Ethylmalonyl Coa
   butyryl-CoA + CO2 -> H+ + Ethylmalonyl Coenzyme A  (cytosol)
   Evidence: PMID 500826, 8283379, 22133302, 8725270 Closed in the default model.

445. Formation of Ethylmalonic Acid
   H2O + Ethylmalonyl Coenzyme A -> CoA + H+ + Ethylmalonic Acid  (cytosol)
   Evidence: PMID 500826, 8283379, 22133302, 8725270 Closed in the default model.

446. Formation of Methyl-Succinyl Coa, EC 1.1.1.27
   Ethylmalonyl Coenzyme A -> Methyl-Succinyl Coenzyme A  (cytosol)
   Evidence: PMID 8799296, 2094705 Closed in the default model.

447. Formation of Methyl-Succinate
   H2O + Methyl-Succinyl Coenzyme A -> CoA + H+ + Methyl-Succinate  (cytosol)
   Evidence: PMID 8799296, 2094705 Closed in the default model.

448. Dehydrogenation of Heptadecanoyl Coa, EC 1.3.8.8
   FAD + heptadecanoyl-CoA -> FADH2 + Trans-Delta-2-Heptadecanoyl Coenzyme A  (mitochondria)
   Genes: ACADL Closed in the default model.

449. Hydrolysis of Heptadecenoyl Coa, EC 3.1.2.2
   H2O + Trans-Delta-2-Heptadecanoyl Coenzyme A -> CoA + H+ + Trans-Delta-2-Heptadecanoic Acid  (mitochondria)
   Genes: ACOT7 or ACOT8 or ACOT13 or ACOT2
   Evidence: PMID 11755680 Closed in the default model.

450. Hydrolysis of Trans, Cis, Cis-2, 11, 14-Eicosatrienoyl Coenzyme A to Trans, Cis, Cis-2, 11, 14-Eicosatrienoic Acid, EC 3.1.2.2
   H2O + trans,cis,cis-2,11,14-eicosatrienoyl-CoA -> CoA + H+ + Trans,Cis,Cis-2,11,14-Eicosatrienoic Acid  (cytosol)
   Genes: ACOT7 or ACOT13 or ACOT11 or ACOT1
   Evidence: PMID 11755680 Closed in the default model.

451. Electron Transfer Flavoprotein
   FADH2 + Electron Transfer Flavoprotein Oxidized -> FAD + Electron Transfer Flavoprotein Reduced  (mitochondria)
   Genes: ETFB and ETFA
   Evidence: PMID 3170610, 7601336
   MetaNetX MNXR97965

452. Electron Transfer Flavoprotein-Ubiquinone Oxidoreductase, EC 1.5.5.1
   ubiquinone + Electron Transfer Flavoprotein Reduced -> ubiquinol + Electron Transfer Flavoprotein Oxidized  (mitochondria)
   Genes: ETFDH
   Evidence: PMID 10444348, 12049629
   MetaNetX MNXR97966

453. Peroxisomal Acyl Coenzyme A Thioesterase
   H2O + phytanoyl-CoA -> CoA + H+ + Phytanate  (peroxisome)
   Genes: ACOT2
   Evidence: PMID 10944470
   MetaNetX MNXR103328

454. Fatty Acid Activation (C16Br), Peroxisomal
   ATP + CoA + Phytanate -> AMP + phytanoyl-CoA + PPi  (peroxisome)
   Genes: SLC27A2
   Evidence: PMID 11591435
   MetaNetX MNXR99186

Boundary reactions, extracellular, both ways: Cis,Cis-11,14-Eicosadienoic Acid.

Subsystem: Fatty acid oxidation